Path2Models BMID000000140932: Chlorocyclohexane and chlorobenzene degradation
Organism: Niastella koreensis (strain DSM 17620 / KACC 11465 / GR20-10)
7 reactions and 5 genes.
The model assigns no subsystems; reactions are grouped by the KEGG pathway of their KEGG reaction, so a group may be only a fragment of its pathway. Arrows are two-way because the pipeline did not curate directions.

1. 4-carboxymethylenebut-2-en-4-olide lactonohydrolase (MNXR60298_i), EC 3.1.1.45
   H2O + trans-dienelactone <-> H(+) + maleylacetate  (intracellular)
   Genes: Niako_4652 or MetaCyc_GHC3_1175_MONOMER or MetaCyc_GHC3_2921_MONOMER or MetaCyc_GHC3_4691_MONOMER

2. 4-Carboxymethylenebut-2-en-4-olide lactonohydrolase (MNXR10798_i), EC 3.1.1.45
   H2O + 4-carboxylatomethylenebut-2-en-4-olide <-> H(+) + maleylacetate  (intracellular)
   Genes: Niako_4652 or MetaCyc_GHC3_1175_MONOMER or MetaCyc_GHC3_2921_MONOMER or MetaCyc_GHC3_4691_MONOMER

3. 4-carboxymethylenebut-2-en-4-olide lactonohydrolase (MNXR60296_i), EC 3.1.1.45
   H2O + 2,5-dichloro-trans-dienelactone <-> H(+) + 2,5-dichloro-4-oxohex-2-enedioate(2-)  (intracellular)
   Genes: Niako_4652

4. R05511 (MNXR16163_i), EC 3.1.1.45
   H2O + cis-2-chloro-4-carboxylatomethylenebut-2-en-1,4-olide <-> H(+) + 2-chloromaleylacetate  (intracellular)
   Genes: Niako_4652

5. Protoanemonin lactonohydrolase (MNXR41907_i), EC 3.1.1.45
   H2O + protoanemonin <-> H(+) + cis-Acetylacrylate  (intracellular)
   Genes: Niako_4652

6. 2,3,5-trichlorodienelactone lactonohydrolase (MNXR61046_i), EC 3.1.1.45
   H2O + 2,3,5-Trichlorodienelactone <-> H(+) + 2,3,5-trichloromaleylacetic acid  (intracellular)
   Genes: Niako_4652

7. 2,4-dichlorophenol,NADPH:oxygen oxidoreductase(6-hydroxylating) (MNXR7507_i), EC 1.14.13.20
   H2O + 3,5-dichlorocatechol + NADP(+) <-> H(+) + 2,4-dichlorophenol + dioxygen + NADPH  (intracellular)
   Genes: MetaCyc_GHC3_231_MONOMER

Genes: Niako_4652, MetaCyc_GHC3_1175_MONOMER, MetaCyc_GHC3_2921_MONOMER, MetaCyc_GHC3_4691_MONOMER, MetaCyc_GHC3_231_MONOMER